UDP-N-acetyl-D-glucosamine biosynthesis I in Bacillus subtilis subsp. subtilis str. 168
Subsystem of Generated from BioCyc Pathway/Genome Database (Guilouf/Stage_IRISA), a genome-scale metabolic model of Bacillus subtilis subsp. subtilis str. 168. It holds 6 reactions and 3 genes.

1. L-GLN-FRUCT-6-P-AMINOTRANS-RXN-FRUCTOSE-6P/GLN//CPD-13469/GLT.31., EC 2.6.1.16
   beta-D-fructofuranose 6-phosphate + L-glutamine <-> alpha-D-glucosamine 6-phosphate + L-glutamate  (CCO-CYTOSOL)
   Genes: glmS [BSU01780]

2. RXN-16424-Phosphorylated-Phosphoglucosamine-Mutase/CPD-13469//CPD0-1096/Phosphoglucosamine-Mutase.88.
   a phosphorylated phosphoglucosamine mutase + alpha-D-glucosamine 6-phosphate <-> glucosamine 1,6-diphosphate + a phosphoglucosamine mutase  (CCO-CYTOSOL)
   Genes: glmM [BSU01770]

3. RXN0-7139
   glucosamine 1,6-diphosphate + a phosphoglucosamine mutase <-> D-glucosamine 1-phosphate + a phosphorylated phosphoglucosamine mutase  (CCO-CYTOSOL)
   Genes: glmM [BSU01770]

4. 5.4.2.10-RXN-CPD-13469//GLUCOSAMINE-1P.26. (_5.4.2.10-RXN-CPD-13469//GLUCOSAMINE-1P.26.)
   alpha-D-glucosamine 6-phosphate <-> D-glucosamine 1-phosphate  (CCO-CYTOSOL)
   Genes: glmM [BSU01770]

5. 2.3.1.157-RXN (_2.3.1.157-RXN)
   D-glucosamine 1-phosphate + acetyl-CoA -> H+ + N-acetyl-alpha-D-glucosamine 1-phosphate + CoA  (CCO-CYTOSOL)
   Genes: glmU [BSU00500]

6. UTP:N-acetyl-alpha-D-glucosamine-1-phosphate uridylyltransferase (NAG1P-URIDYLTRANS-RXN), EC 2.7.7.23
   H+ + N-acetyl-alpha-D-glucosamine 1-phosphate + UTP -> UDP-N-acetyl-alpha-D-glucosamine + diphosphate  (CCO-CYTOSOL)
   Genes: glmU [BSU00500]

Genes: glmM, glmU, glmS